Methionine and cysteine metabolism in an organism or community that the file does not name
Subsystem of Leaf129 (apachecolab/GEM-Generation-Pipeline), a genome-scale metabolic model of an organism or community that the file does not name. It holds 14 reactions and 19 genes.

- Acetyl-CoA + L-Homoserine → O Acetyl L homoserine + CoA in the cytosol. Homoserine O trans acetylase (EC 2.3.1.31), encoded by WP_043191520.1 and WP_049861692.1.
- O Acetyl L homoserine + Hydrogen sulfide → Acetate + H+ + L-Homocysteine in the cytosol. O acetylhomoserine  thiol  lyase (EC 2.5.1.49), encoded by WP_056843787.1.
- L-Homocysteine + L-Serine → L-Cystathionine + H_2O in the cytosol. Cystathionine beta synthase (EC 4.2.1.22), encoded by WP_056842627.1.
- L-Cystathionine + H_2O → L-Homocysteine + Ammonium + Pyruvate in the cytosol. Cystathionine b-lyase (EC 4.4.1.8), encoded by WP_056842426.1 or WP_056843392.1.
- S-Adenosyl-L-methionine + L-Homocysteine → S-Adenosyl-L-homocysteine + H+ + L-Methionine in the cytosol. Homocysteine S-methyltransferase (EC 2.1.1.10), encoded by WP_056842627.1 or WP_156463236.1.
- S-Adenosyl-L-methionine + Cytosine ⇌ 5-Methylcytosine + S-Adenosyl-L-homocysteine + H+ in the cytosol. Cytosine 5 methyltransferase (EC 2.1.1.37), encoded by WP_056842893.1.
- ATP + H_2O + L-Methionine → S-Adenosyl-L-methionine + Phosphate + Diphosphate in the cytosol. Methionine adenosyltransferase (EC 2.5.1.6), encoded by WP_049861425.1.
- 5-Methyltetrahydrofolate + L-Homocysteine → H+ + L-Methionine + 5,6,7,8-Tetrahydrofolate in the cytosol. Methionine synthase (EC 2.1.1.13), encoded by WP_056842683.1 or WP_056843766.1.
- Hydrogen cyanide + Mercaptopyruvate → H+ + Pyruvate + Thiocyanate in the cytosol. 3-mercaptopyruvate sulfurtransferase (EC 2.8.1.2), encoded by WP_056842415.1.
- Acetyl-CoA + L-Serine ⇌ O-Acetyl-L-serine + CoA in the cytosol. Serine O-acetyltransferase (EC 2.3.1.30), no gene assigned.
- O-Acetyl-L-serine + Hydrogen sulfide → Acetate + L-Cysteine + H+ in the cytosol. Cysteine synthase (EC 2.5.1.47, 2.5.1.65), encoded by WP_049862474.1 or WP_056843139.1 or WP_236707135.1.
- O-Acetyl-L-serine + Thiosulfate → Acetate + S-Sulfo-L-cysteine in the cytosol. O-acetyl-L-serine sulfhydrylase (EC 2.5.1.47), encoded by WP_056843139.1.
- 5 H+ + 3 NADPH + Sulfite → 3 H_2O + Hydrogen sulfide + 3 NADP+ in the cytosol. Sulfite reductase (NADPH2) (EC 1.8.1.2), encoded by WP_056844349.1 or (WP_056842827.1 and WP_056844125.1).
- 2-keto-4-methylthiobutyrate + L-Glutamate → 2-Oxoglutarate + L-Methionine in the cytosol. 2-keto-4-methylthiobutyrate transamination (EC 2.6.1.5, 2.6.1.57), encoded by WP_056843320.1.